Pathway: Microbial metabolism in diverse environments - Acetobacterium malicum subsp. dehalogenans
KEGG pathway amaj01120
Organism: Acetobacterium malicum subsp. dehalogenans (Prokaryotes > Bacteria > Clostridia > Acetobacterium)
Derived from the reference map by orthology, which does not show that the pathway is active here.
Only part of this genome's gene assignments is listed here.
Class: Pathway map

Reactions
Acetyl-CoA <=> Malonyl-CoA. ATP + Acetyl-CoA + HCO3- <=> ADP + Orthophosphate + Malonyl-CoA (R00742, EC 6.4.1.2). Catalysed by acetyl-CoA carboxylase, biotin carboxylase subunit: accC (ACIUZZ_09050); acetyl-CoA carboxylase carboxyl transferase subunit beta: accD (ACIUZZ_09045); acetyl-CoA carboxylase biotin carboxyl carrier protein: accB (ACIUZZ_09060).
Acetyl-CoA <=> Pyruvate. 2 Reduced ferredoxin + Acetyl-CoA + CO2 + 2 H+ <=> 2 Oxidized ferredoxin + Pyruvate + CoA (R01196, EC 1.2.7.1). Catalysed by pyruvate-ferredoxin/flavodoxin oxidoreductase: nifJ (ACIUZZ_06030).
Acetyl-CoA <=> Pyruvate. Pyruvate + CoA + Oxidized flavodoxin <=> Acetyl-CoA + CO2 + Reduced flavodoxin (R10866, EC 1.2.8.1). Catalysed by pyruvate-ferredoxin/flavodoxin oxidoreductase: nifJ.
Pyruvate <=> Phosphoenolpyruvate. ATP + Pyruvate + Orthophosphate <=> AMP + Phosphoenolpyruvate + Diphosphate (R00206, EC 2.7.9.1). Catalysed by pyruvate, orthophosphate dikinase: ppdK (ACIUZZ_13860).
3-Phospho-D-glyceroyl phosphate <=> D-Glyceraldehyde 3-phosphate. D-Glyceraldehyde 3-phosphate + Orthophosphate + NAD+ <=> 3-Phospho-D-glyceroyl phosphate + NADH + H+ (R01061, EC 1.2.1.12). Catalysed by glyceraldehyde 3-phosphate dehydrogenase (phosphorylating): gap (ACIUZZ_05940).
D-Glyceraldehyde 3-phosphate <=> Glycerone phosphate (R01015, EC 5.3.1.1). Catalysed by triosephosphate isomerase (TIM): tpiA (ACIUZZ_05950).
D-Ribose 5-phosphate <=> D-Ribulose 5-phosphate (R01056, EC 5.3.1.6). Catalysed by ribose 5-phosphate isomerase B: ACIUZZ_16065.
D-Xylulose 5-phosphate <=> D-Ribulose 5-phosphate. D-Ribulose 5-phosphate <=> D-Xylulose 5-phosphate (R01529, EC 5.1.3.1). Catalysed by ribulose-phosphate 3-epimerase: rpe (ACIUZZ_00040).
Glycine <=> L-Serine. 5,10-Methylenetetrahydrofolate + Glycine + H2O <=> Tetrahydrofolate + L-Serine (R00945, EC 2.1.2.1). Catalysed by glycine hydroxymethyltransferase: glyA (ACIUZZ_13555).
2-Phospho-D-glycerate <=> Phosphoenolpyruvate. 2-Phospho-D-glycerate <=> Phosphoenolpyruvate + H2O (R00658, EC 4.2.1.11). Catalysed by enolase 1/2/3: eno (ACIUZZ_16940).
Phenylacetic acid <=> Phenylacetyl-CoA. ATP + Phenylacetic acid + CoA <=> AMP + Diphosphate + Phenylacetyl-CoA (R02539, EC 6.2.1.30). Catalysed by phenylacetate-CoA ligase: ACIUZZ_06265, ACIUZZ_16950.
Acetyl phosphate <=> Acetyl-CoA. Acetyl-CoA + Orthophosphate <=> CoA + Acetyl phosphate (R00230, EC 2.3.1.8). Catalysed by putative phosphotransacetylase: pduL (ACIUZZ_05060), pduL (ACIUZZ_14020).
Acetyl-CoA <=> 5-Methyl-5,6,7,8-tetrahydromethanopterin. Acetyl-CoA + 5,6,7,8-Tetrahydromethanopterin <=> CoA + 5-Methyl-5,6,7,8-tetrahydromethanopterin + CO (R09096). Catalysed by acetyl-CoA decarbonylase/synthase, CODH/ACS complex subunit delta: acsD (ACIUZZ_15225); acetyl-CoA decarbonylase/synthase, CODH/ACS complex subunit gamma: acsC (ACIUZZ_15220).
CO2 <=> CO. CO + H2O + 2 Oxidized ferredoxin <=> CO2 + 2 Reduced ferredoxin + 2 H+ (R07157, EC 1.2.7.4). Catalysed by anaerobic carbon-monoxide dehydrogenase catalytic subunit: cooS (ACIUZZ_09005), cooS (ACIUZZ_15210).
Acetyl-CoA + Tetrahydrofolate <=> CO + 5-Methyltetrahydrofolate. Tetrahydrofolate + Acetyl-CoA <=> 5-Methyltetrahydrofolate + CoA + CO (R10243, EC 2.1.1.258, 2.3.1.169). Catalysed by acetyl-CoA decarbonylase/synthase, CODH/ACS complex subunit delta: acsD; acetyl-CoA decarbonylase/synthase, CODH/ACS complex subunit gamma: acsC; acetyl-CoA synthase: acsB (ACIUZZ_07295), acsB (ACIUZZ_15190), acsB (ACIUZZ_15200); 5-methyltetrahydrofolate corrinoid/iron sulfur protein methyltransferase: acsE (ACIUZZ_15215).
L-Aspartate <=> 4-Phospho-L-aspartate. ATP + L-Aspartate <=> ADP + 4-Phospho-L-aspartate (R00480, EC 2.7.2.4). Catalysed by aspartate kinase: ACIUZZ_08770.
N(gamma)-Acetyldiaminobutyrate <=> Ectoine. N(gamma)-Acetyldiaminobutyrate <=> H2O + Ectoine (R06979, EC 4.2.1.108). Catalysed by L-ectoine synthase: ACIUZZ_02065.
Sulfite <=> Hydrogen sulfide. Hydrogen sulfide + 3 NADP+ + 3 H2O <=> Sulfite + 3 NADPH + 3 H+ (R00858, EC 1.8.1.2). Catalysed by anaerobic sulfite reductase subunit C: asrC (ACIUZZ_10665); anaerobic sulfite reductase subunit A: asrA (ACIUZZ_10655); anaerobic sulfite reductase subunit B: asrB (ACIUZZ_10660).
Methanol <=> 2-(Methylthio)ethanesulfonate. Methanol + Coenzyme M <=> 2-(Methylthio)ethanesulfonate + H2O (R09098, EC 2.1.1.246). Catalysed by [methyl-Co(III) methanol/glycine betaine-specific corrinoid protein]:coenzyme M methyltransferase: ACIUZZ_03960.
CO <=> Acetyl-CoA. Acetyl-CoA + Tetrahydrosarcinapterin <=> CoA + 5-Methyl-H4SPT + CO (R10219). Catalysed by acetyl-CoA decarbonylase/synthase, CODH/ACS complex subunit delta: acsD; acetyl-CoA decarbonylase/synthase, CODH/ACS complex subunit gamma: acsC.
Acetylene <=> Ethylene. Acetylene + Reduced ferredoxin + 2 H+ + ATP + H2O <=> Ethylene + Oxidized ferredoxin + ADP + Orthophosphate (R05496, EC 1.18.6.1). Catalysed by nitrogenase molybdenum-iron protein alpha chain: nifD (ACIUZZ_16405).
Pyruvate <=> Phosphoenolpyruvate. ATP + Pyruvate <=> ADP + Phosphoenolpyruvate (R00200, EC 2.7.1.40). Catalysed by pyruvate kinase: pyk (ACIUZZ_14375).
Pyruvate <=> Acetyl-CoA. Pyruvate + CoA + NAD+ <=> Acetyl-CoA + CO2 + NADH + H+ (R00209, EC 1.2.1.104). Catalysed by dihydrolipoyl dehydrogenase: lpdA (ACIUZZ_00810), lpdA (ACIUZZ_04120), lpdA (ACIUZZ_12495), lpdA (ACIUZZ_14285).
L-Glutamate <=> L-Glutamine. 2 L-Glutamate + 2 Oxidized ferredoxin <=> L-Glutamine + 2-Oxoglutarate + 2 Reduced ferredoxin + 2 H+ (R00021, EC 1.4.7.1). Catalysed by glutamate synthase (ferredoxin): gltB (ACIUZZ_16640).
2-Oxoglutarate <=> Succinyl-CoA. 2-Oxoglutarate + CoA + NAD+ <=> Succinyl-CoA + CO2 + NADH + H+ (R08549, EC 1.2.1.105). Catalysed by dihydrolipoyl dehydrogenase: lpdA.
L-Glutamyl-tRNA(Glu) <=> (S)-4-Amino-5-oxopentanoate. L-Glutamyl-tRNA(Glu) + NADPH + H+ <=> (S)-4-Amino-5-oxopentanoate + tRNA(Glu) + NADP+ (R04109, EC 1.2.1.70). Catalysed by glutamyl-tRNA reductase: hemA (ACIUZZ_02490).
5-Aminolevulinate <=> Porphobilinogen. 2 5-Aminolevulinate <=> Porphobilinogen + 2 H2O (R00036, EC 4.2.1.24). Catalysed by porphobilinogen synthase: hemB (ACIUZZ_02505).
Hydroxymethylbilane <=> Uroporphyrinogen III. Hydroxymethylbilane <=> Uroporphyrinogen III + H2O (R03165, EC 4.2.1.75). Catalysed by uroporphyrinogen III methyltransferase / synthase: hemC (ACIUZZ_02500).
Uroporphyrinogen III <=> Precorrin 2. 2 S-Adenosyl-L-methionine + Uroporphyrinogen III <=> 2 S-Adenosyl-L-homocysteine + Precorrin 2 (R03194, EC 2.1.1.107). Catalysed by uroporphyrinogen III methyltransferase / synthase: hemC.
L-Serine <=> O-Acetyl-L-serine. L-Serine + Acetyl-CoA <=> O-Acetyl-L-serine + CoA (R00586, EC 2.3.1.30). Catalysed by serine O-acetyltransferase: epsC (ACIUZZ_18050).
Hydrogen sulfide + O-Acetyl-L-serine <=> Acetate + L-Cysteine. O-Acetyl-L-serine + Hydrogen sulfide <=> L-Cysteine + Acetate (R00897, EC 2.5.1.47). Catalysed by cysteine synthase: ACIUZZ_00430.
L-Serine <=> 5,10-Methylenetetrahydromethanopterin. L-Serine + 5,6,7,8-Tetrahydromethanopterin <=> 5,10-Methylenetetrahydromethanopterin + Glycine + H2O (R09099, EC 2.1.2.1). Catalysed by glycine hydroxymethyltransferase: glyA.
2-Phospho-D-glycerate <=> 3-Phospho-D-glycerate (R01518, EC 5.4.2.12). Catalysed by 2,3-bisphosphoglycerate-independent phosphoglycerate mutase: gpmI (ACIUZZ_05955).
Coenzyme F420 <=> Coenzyme F420-3. ATP + Coenzyme F420 + L-Glutamate <=> ADP + Coenzyme F420-3 + Orthophosphate (R09401, EC 6.3.2.32). Catalysed by gamma-F420-2:alpha-L-glutamate ligase: ACIUZZ_04905.
L-Aspartate 4-semialdehyde <=> (2S,4S)-4-Hydroxy-2,3,4,5-tetrahydrodipicolinate. L-Aspartate 4-semialdehyde + Pyruvate <=> (2S,4S)-4-Hydroxy-2,3,4,5-tetrahydrodipicolinate + H2O (R10147, EC 4.3.3.7). Catalysed by 4-hydroxy-tetrahydrodipicolinate synthase: dapA (ACIUZZ_08780).
Hydrogen sulfide <=> Sulfite. Sulfite + 3 NADH + 3 H+ <=> Hydrogen sulfide + 3 NAD+ + 3 H2O (R10146). Catalysed by anaerobic sulfite reductase subunit C: asrC; anaerobic sulfite reductase subunit A: asrA; anaerobic sulfite reductase subunit B: asrB.
Nitrogen <=> Ammonia. 16 ATP + Nitrogen + 8 Reduced ferredoxin + 8 H+ + 16 H2O <=> 16 Orthophosphate + 16 ADP + 8 Oxidized ferredoxin + 2 Ammonia + Hydrogen (R05185, EC 1.18.6.1). Catalysed by nitrogenase molybdenum-iron protein alpha chain: nifD.
D-Glucose 1-phosphate <=> UDP-glucose. UTP + D-Glucose 1-phosphate <=> Diphosphate + UDP-glucose (R00289, EC 2.7.7.9). Catalysed by UTP--glucose-1-phosphate uridylyltransferase: galU (ACIUZZ_01130).
beta-D-Glucose <=> D-Glucono-1,5-lactone. beta-D-Glucose + NAD+ <=> D-Glucono-1,5-lactone + NADH + H+ (R01520, EC 1.1.1.47). Catalysed by glucose 1-dehydrogenase: ACIUZZ_18695.
beta-D-Glucose <=> D-Glucono-1,5-lactone. beta-D-Glucose + NADP+ <=> D-Glucono-1,5-lactone + NADPH + H+ (R01521, EC 1.1.1.47). Catalysed by glucose 1-dehydrogenase: ACIUZZ_18695.
L-Homoserine <=> O-Phospho-L-homoserine. ATP + L-Homoserine <=> ADP + O-Phospho-L-homoserine (R01771, EC 2.7.1.39). Catalysed by homoserine kinase: thrB (ACIUZZ_01395).
O-Phospho-L-homoserine <=> L-Threonine. O-Phospho-L-homoserine + H2O <=> L-Threonine + Orthophosphate (R01466, EC 4.2.3.1). Catalysed by threonine synthase: thrC (ACIUZZ_01400).
L-Threonine <=> Glycine. L-Threonine <=> Glycine + Acetaldehyde (R00751, EC 4.1.2.48). Catalysed by threonine aldolase: ltaE (ACIUZZ_07835).
L-Homoserine <=> O-Succinyl-L-homoserine. Succinyl-CoA + L-Homoserine <=> CoA + O-Succinyl-L-homoserine (R01777, EC 2.3.1.46). Catalysed by homoserine O-succinyltransferase/O-acetyltransferase: metA (ACIUZZ_12160), metA (ACIUZZ_17160).
Vanillate <=> 3,4-Dihydroxybenzoate. Vanillate + Cob(I)alamin <=> 3,4-Dihydroxybenzoate + Methylcobalamin (R07668, EC 2.1.1.382). Catalysed by methoxylated aromatic compound---corrinoid protein Co-methyltransferase: ACIUZZ_01925, ACIUZZ_06970, ACIUZZ_07000, ACIUZZ_14215, ACIUZZ_16855.
D-Allose 6-phosphate <=> D-Allulose 6-phosphate (R09030, EC 5.3.1.6). Catalysed by ribose 5-phosphate isomerase B: ACIUZZ_16065.
O-Phospho-L-serine <=> 3-Phosphonooxypyruvate. O-Phospho-L-serine + 2-Oxoglutarate <=> 3-Phosphonooxypyruvate + L-Glutamate (R04173, EC 2.6.1.52). Catalysed by phosphoserine aminotransferase: serC (ACIUZZ_03800).
2,3,4,5-Tetrahydrodipicolinate <=> (2S,4S)-4-Hydroxy-2,3,4,5-tetrahydrodipicolinate. 2,3,4,5-Tetrahydrodipicolinate + NAD+ + H2O <=> (2S,4S)-4-Hydroxy-2,3,4,5-tetrahydrodipicolinate + NADH + H+ (R04198, EC 1.17.1.8). Catalysed by 4-hydroxy-tetrahydrodipicolinate reductase: dapB (ACIUZZ_08775).
2,3,4,5-Tetrahydrodipicolinate <=> (2S,4S)-4-Hydroxy-2,3,4,5-tetrahydrodipicolinate. 2,3,4,5-Tetrahydrodipicolinate + NADP+ + H2O <=> (2S,4S)-4-Hydroxy-2,3,4,5-tetrahydrodipicolinate + NADPH + H+ (R04199, EC 1.17.1.8). Catalysed by 4-hydroxy-tetrahydrodipicolinate reductase: dapB.
Phenylpropanoate <=> trans-Cinnamate. Phenylpropanoate + NAD+ <=> trans-Cinnamate + NADH + H+ (R02252, EC 1.3.1.31). Catalysed by 2-enoate reductase: ACIUZZ_07225, ACIUZZ_16795.
3-Hydroxy-5-oxohexanoate <=> 3-Hydroxy-5-oxohexanoyl-CoA. 3-Hydroxy-5-oxohexanoate + Acetyl-CoA <=> 3-Hydroxy-5-oxohexanoyl-CoA + Acetate (R07832, EC 2.8.3.8). Catalysed by acetate CoA/acetoacetate CoA-transferase alpha subunit: ACIUZZ_15070.
2,4-Diamino-6-nitrotoluene <=> 2,4-Diamino-6-hydroxylaminotoluene (R08034, EC 1.2.7.4). Catalysed by anaerobic carbon-monoxide dehydrogenase catalytic subunit: cooS.

Other genes on the map
ACIUZZ_15915: methylenetetrahydrofolate reductase (NADH) small subunit [K25007]
rsxC (ACIUZZ_15920): ion-translocating oxidoreductase complex subunit C [K25008; EC 7.-.-.-]

Modules complete in this genome
Phosphate acetyltransferase-acetate kinase pathway, acetyl-CoA => acetate (M00579)
